Drug metabolism - other enzymes in Rhodoferax ferrireducens (strain DSM 15236 / ATCC BAA-621 / T118)
Subsystem of Path2Models BMID000000141118, a genome-scale metabolic model of Rhodoferax ferrireducens (strain DSM 15236 / ATCC BAA-621 / T118). It holds 1 reaction and 1 gene.
The model assigns no subsystems; reactions are grouped by the KEGG pathway of their KEGG reaction, so a group may be only a fragment of its pathway. Arrows are two-way because the pipeline did not curate directions.

1. S-Adenosyl-L-methionine:thiopurine S-methyltransferase, EC 2.1.1.67
   H(+) + 6-methylthiopurine + S-adenosyl-L-homocysteine <-> purine-6-thiol + S-adenosyl-L-methionine  (intracellular)
   Genes: MetaCyc_GHU9_1428_MONOMER
   KEGG R03701, R08236